Inositol phosphate metabolism in Porphyromonas gingivalis A7A1-28
Subsystem of 1403338.3 (emmamglass/Bacterial_Pathogens_GENRE_Database), a genome-scale metabolic model of Porphyromonas gingivalis A7A1-28. It holds 3 reactions and 2 genes.
The model file names no subsystems; reactions are grouped by the subsystem or pathway that their identifiers have in BiGG, VMH, KEGG or MetaCyc, so a group may be only a fragment of its pathway.
Gene identifiers with a prefix, such as bsau:DWV08_14330, appear to be sequence matches in KEGG and can belong to other species.

1. D-Chiro-Inositol:Nad+ Oxidoreductase, EC 1.1.1.18, 1.1.1.369
   (+)-chiro-inositol + NAD <=> (2R,3R,4S,5S,6R)-2,3,4,5,6-pentahydroxycyclohexanone + NADH + H+  (cytosol)
   Genes: bsau:DWV08_14330 or saci:Sinac_5086

2. CDPdiacylglycerol:myo-inositol 3-phosphatidyltransferase, EC 2.7.8.11
   L-Inositol + CDP-diacylglycerol <=> 1-Phosphatidyl-myo-inositol + CMP + H+  (cytosol)

3. 1-Phosphatidyl-D-myo-inositol inositolphosphohydrolase, EC 3.1.4.3, 4.6.1.13
   H2O + 1-Phosphatidyl-myo-inositol <=> H+ + Inositol 1-phosphate + 1,2-Diacyl-sn-glycerol  (cytosol)

Genes: bsau:DWV08_14330, saci:Sinac_5086